Gut microbiome atlas model msp_1126: genome-scale metabolic model of Prevotella corporis (metagenomic species pangenome msp_1126)
An automatically built model of a metagenomic species pangenome from the Human Gut Microbiome Atlas. It has no gene rules.

The model has 1051 reactions, 1065 metabolites and 0 genes. Metabolites by compartment: cytosol 947, boundary 117, extracellularC 1.
The model file names no subsystems; reactions are grouped by the subsystem or pathway that their identifiers have in BiGG, VMH, KEGG or MetaCyc, so a group may be only a fragment of its pathway.

Subsystems (reactions, genes):
- Reactions with no subsystem: 282, 0
- Transport: 128, 0
- Exchange and demand reactions: 110, 0
- Purine metabolism: 51, 0
- Pyrimidine metabolism: 33, 0
- Fatty acid biosynthesis: 32, 0
- Aminoacyl-tRNA biosynthesis: 18, 0
- Nicotinate and nicotinamide metabolism: 16, 0
- Cysteine and methionine metabolism: 16, 0
- Glycolysis / Gluconeogenesis: 16, 0
- Glycine, serine and threonine metabolism: 16, 0
- One carbon pool by folate: 16, 0
- Terpenoid backbone biosynthesis: 16, 0
- Arginine and proline metabolism: 13, 0
- Lipopolysaccharide biosynthesis: 12, 0
- Lysine biosynthesis: 11, 0
- Amino sugar and nucleotide sugar metabolism: 10, 0
- Ubiquinone and other terpenoid-quinone biosynthesis: 10, 0
- Starch and sucrose metabolism: 9, 0
- Riboflavin metabolism: 9, 0
- Alanine, aspartate and glutamate metabolism: 9, 0
- Fatty Acid Degradation: 9, 0
- Phenylalanine, tyrosine and tryptophan biosynthesis: 9, 0
- Porphyrin and chlorophyll metabolism: 8, 0
- Folate biosynthesis: 8, 0
- Pentose phosphate pathway: 8, 0
- Thiamine metabolism: 7, 0
- Histidine metabolism: 7, 0
- Pantothenate and CoA biosynthesis: 6, 0
- Galactose metabolism: 6, 0
- Citrate cycle (TCA cycle): 6, 0
- Fructose and mannose metabolism: 6, 0
- Glycerolipid metabolism: 6, 0
- Butanoate metabolism: 6, 0
- Peptidoglycan biosynthesis: 6, 0
- Drug metabolism - other enzymes: 6, 0
- Pyruvate metabolism: 5, 0
- Glutathione metabolism: 5, 0
- Glyoxylate and dicarboxylate metabolism: 5, 0
- Glycerophospholipid metabolism: 5, 0
- Propanoate metabolism: 5, 0
- Streptomycin biosynthesis: 4, 0
- Methane metabolism: 4, 0
- Taurine and hypotaurine metabolism: 3, 0
- D-Glutamine and D-glutamate metabolism: 3, 0
- C5-Branched dibasic acid metabolism: 3, 0
- Pentose and glucuronate interconversions: 3, 0
- Sulfur metabolism: 3, 0
- Valine, leucine and isoleucine degradation: 3, 0
- Chloroalkane and chloroalkene degradation: 3, 0
- Lipoic acid metabolism: 3, 0
- Nitrotoluene degradation: 3, 0
- D-Alanine metabolism: 2, 0
- Synthesis and degradation of ketone bodies: 2, 0
- Phenylalanine metabolism: 2, 0
- beta-Alanine metabolism: 2, 0
- Carbon fixation in photosynthetic organisms: 2, 0
- Tryptophan metabolism: 2, 0
- Lysine degradation: 2, 0
- Butirosin and neomycin biosynthesis: 2, 0
- Arachidonic acid metabolism: 2, 0
- (aminomethyl)phosphonate degradation: 1, 0
- Vitamin B6 metabolism: 1, 0
- pyruvate fermentation to acetate and lactate I: 1, 0
- superoxide radicals degradation: 1, 0
- glucose and glucose-1-phosphate degradation: 1, 0
- S-methyl-5-thio-alpha-D-ribose 1-phosphate degradation II: 1, 0
- Nitrogen metabolism: 1, 0
- superpathway of (Kdo)2-lipid A biosynthesis: 1, 0
- sedoheptulose bisphosphate bypass: 1, 0
- L-lysine biosynthesis I: 1, 0
- L-valine degradation I: 1, 0
- Ascorbate and aldarate metabolism: 1, 0
- Biotin metabolism: 1, 0
- Sphingolipid metabolism: 1, 0
- D-Arginine and D-ornithine metabolism: 1, 0
- Selenocompound metabolism: 1, 0
- Caprolactam degradation: 1, 0
- poly(ribitol phosphate) wall teichoic acid biosynthesis I (B. subtilis): 1, 0
- Limonene and pinene degradation: 1, 0
- Phenylpropanoid biosynthesis: 1, 0
- Biosynthesis of ansamycins: 1, 0
- colanic acid building blocks biosynthesis: 1, 0
- long-chain fatty acid activation: 1, 0
- N-Glycan biosynthesis: 1, 0
- S-adenosyl-L-methionine cycle I: 1, 0
- Steroid biosynthesis: 1, 0
- UREA CYCLE: 1, 0
- vancomycin resistance I: 1, 0
- enterobacterial common antigen biosynthesis: 1, 0
- superpathway of cytosolic glycolysis (plants), pyruvate dehydrogenase and TCA cycle: 1, 0
- superpathway of fatty acid biosynthesis II (plant): 1, 0
- palmitate biosynthesis I (animals and fungi): 1, 0
- 1,5-anhydrofructose degradation: 1, 0
- sulfide oxidation III (persulfide dioxygenase): 1, 0
- ATP biosynthesis: 1, 0
- L-leucine degradation I: 1, 0

Biomass reaction Biomass_Bacteria: 54.613 H2O + 59.98 ATP + 0.001787 NAD + 4.5e-05 NADH + 0.000335 NADPH + 0.000112 NADP + 0.000168 CoA + 0.01128 NH3 + 0.000223 FAD + 0.000223 Pyridoxal phosphate + 0.000223 S-Adenosyl-L-methionine + 0.000279 Acetyl-CoA + 0.2557 L-Glutamate + 0.000223 Heme + 0.003008 Mn2+ + 0.5953 Glycine + 0.003008 Zn2+ + 0.4991 L-Alanine + 0.2091 GTP + 0.3334 L-Lysine + 0.2342 L-Aspartate + 0.000223 GSH + 0.00376 Sulfate + 0.2874 L-Arginine + 0.1298 CTP + 0.2557 L-Glutamine + 0.2097 L-Serine + 0.000223 TPP + 0.003008 Cu2+ + 0.1493 L-Methionine + 0.1401 UTP + 0.004512 Ca2+ + 0.05523 L-Tryptophan + 0.18 L-Phenylalanine + 0.134 L-Tyrosine + 3.1e-05 Malonyl-CoA + 9.8e-05 Succinyl-CoA + 0.08899 L-Cysteine + 0.000223 Tetrahydrofolate + 0.004512 Cl- + 0.4378 L-Leucine + 0.02481 dATP + 0.03327 Putrescine + 0.0921 L-Histidine + 0.000223 5-10-Methylenetetrahydrofolate + 0.2148 L-Proline + 0.2342 L-Asparagine + 0.003008 Co2+ + 0.4119 L-Valine + 0.2465 L-Threonine + 0.000223 10-Formyltetrahydrofolate + 0.000223 Chorismate + 0.000223 Riboflavin + 0.02561 dGTP + 0.007519 Mg + 0.006744 Spermidine + 0.2823 L-Isoleucine + 0.000223 5-Methyltetrahydrofolate + 0.02561 dCTP + 0.02481 TTP + 0.000223 Siroheme + 5.5e-05 Bactoprenyl diphosphate + 0.006767 Fe2+ + 0.006767 fe3 + 0.001345 two linked disacharide tripeptide murein units (uncrosslinked, middle of chain) + 0.000605 two disacharide linked murein units, tripeptide crosslinked tetrapeptide (A2pm->D-ala) (middle of chain) + 0.005381 two linked disacharide tetrapeptide murein units (uncrosslinked, middle of chain) + 0.005448 two disacharide linked murein units, tetrapeptide corsslinked tetrapeptide (A2pm->D-ala) (middle of chain) + 0.000673 three disacharide linked murein units (tetrapeptide crosslinked tetrapeptide (A2pm->D-ala) & tetrapeptide corsslinked tetrapeptide (A2pm->D-ala)) (middle of chain) => 59.81 ADP + 58.8062 Phosphate + 0.7498 PPi + 59.81 H+ + Biomass